Valine, leucine and isoleucine degradation in Mycoplasmopsis canis PG 14
Subsystem of KBase model GCF_001553195.1, a genome-scale metabolic model of Mycoplasmopsis canis PG 14. It holds 4 reactions.
The model file names no subsystems; reactions are grouped by the subsystem or pathway that their identifiers have in BiGG, VMH, KEGG or MetaCyc, so a group may be only a fragment of its pathway.

1. L-Valine:NAD+ oxidoreductase(deaminating) (rxn01045_c0), EC 1.4.1.-, 1.4.1.23, 1.4.1.9
   NADH + NH3 + H+ + 3-Methyl-2-oxobutanoate => H2O + NAD + L-Valine  (cytosol)
   KEGG R01434

2. L-leucine:NAD+ oxidoreductase(deaminating) (rxn00804_c0), EC 1.4.1.9
   NADH + NH3 + H+ + 4MOP => H2O + NAD + L-Leucine  (cytosol)
   KEGG R01088

3. (S)-3-Hydroxy-3-methylglutaryl-CoA hydro-lyase (trans-3-methylglutaconyl-CoA-forming) (rxn01504_c0), EC 4.2.1.18
   HMG-CoA => H2O + 3-Methylglutaconyl-CoA  (cytosol)
   KEGG R02085

4. 3-Methylcrotonoyl-CoA:carbon-dioxide ligase (ADP-forming) (rxn02889_c0), EC 6.4.1.4
   ADP + Phosphate + H+ + 3-Methylglutaconyl-CoA => ATP + H2CO3 + Dimethylacryloyl-CoA  (cytosol)
   KEGG R04138